KBase model GCF_000019725.1: Glycerophospholipid metabolism
Organism: Methylobacterium radiotolerans JCM 2831
106 reactions and 21 genes.
The model file names no subsystems; reactions are grouped by the subsystem or pathway that their identifiers have in BiGG, VMH, KEGG or MetaCyc, so a group may be only a fragment of its pathway.

reaction | equation | compartment | EC | gene rule | PMID
Lysophospholipase L1 (2-acylglycerophosphoethanolamine, n-C16:1) (periplasm) | H2O + 1-Acyl-sn-glycero-3-phosphoethanolamine hexadec-9-enoyl ⇌ H+ + Glycerophosphoethanolamine + hexadecenoate | cytosol | 3.1.1.5 | MRAD2831_RS37545 | -
Lysophospholipase L2 (2-acylglycerophosphoethanolamine, n-C12:0) | H2O + 2-Acyl-sn-glycero-3-phosphoethanolamine dodecanoyl ⇌ H+ + Glycerophosphoethanolamine + ddca | cytosol | 3.1.1.5 | MRAD2831_RS37545 | -
Lysophospholipase L1 (2-acylglycerophosphoethanolamine, n-C18:1) (periplasm) | H2O + L-2-Lysophosphatidylethanolamine ⇌ H+ + Glycerophosphoethanolamine + octadecenoate | cytosol | 3.1.1.5 | MRAD2831_RS37545 | -
Lysophospholipase L2 (2-acylglycerophosphoethanolamine, n-C16:0) | H2O + 2-Acyl-sn-glycero-3-phosphoethanolamine (n-C16:0) ⇌ H+ + Palmitate + Glycerophosphoethanolamine | cytosol | 3.1.1.5 | MRAD2831_RS37545 | -
Lysophospholipase L1 (2-acylglycerophosphotidate, n-C16:0) (periplasm) | H2O + 1-hexadecanoyl-sn-glycerol 3-phosphate ⇌ 2 H+ + Glycerol-3-phosphate + Palmitate | cytosol | 3.1.1.5 | MRAD2831_RS37545 | -
Lysophospholipase L2 (2-acylglycerophosphotidate, n-C12:0) | H2O + 2-dodecanoyl-sn-glycerol 3-phosphate ⇌ 2 H+ + Glycerol-3-phosphate + ddca | cytosol | 3.1.1.5 | MRAD2831_RS37545 | -
Lysophospholipase L1 (2-acylglycerophosphotidate, n-C12:0) (periplasm) | H2O + 1-dodecanoyl-sn-glycerol 3-phosphate ⇌ H+ + Glycerol-3-phosphate + ddca | cytosol | 3.1.1.5 | MRAD2831_RS37545 | -
Lysophospholipase L2 (2-acylglycerophosphotidate, n-C18:1) | H2O + 2-octadec-11-enoyl-sn-glycerol 3-phosphate ⇌ 2 H+ + Glycerol-3-phosphate + octadecenoate | cytosol | 3.1.1.5 | MRAD2831_RS37545 | -
Lysophospholipase L1 (2-acylglycerophosphotidate, n-C18:1) (periplasm) | H2O + 1-octadec-11-enoyl-sn-glycerol 3-phosphate ⇌ 2 H+ + Glycerol-3-phosphate + octadecenoate | cytosol | 3.1.1.5 | MRAD2831_RS37545 | -
sn-Glycerol-3-phosphate:NADP+ 2-oxidoreductase | NADP + Glycerol-3-phosphate ⇌ NADPH + H+ + Glycerone-phosphate | cytosol | 1.1.1.94 | MRAD2831_RS40630 | -
sn-Glycerol-3-phosphate:NAD+ 2-oxidoreductase | NAD + Glycerol-3-phosphate ⇌ NADH + H+ + Glycerone-phosphate | cytosol | 1.1.1.8, 1.1.1.94 | MRAD2831_RS40630 | -
sn-Glycerol-3-phosphate:(acceptor) 2-oxidoreductase | FAD + H+ + Glycerol-3-phosphate ⇌ Glycerone-phosphate + FADH2 | cytosol | 1.1.5.3, 1.1.99.5 | glpD and glpD | -
glycerol-3-phosphate acyltransferase (C18:0) | H+ + Glycerol-3-phosphate + Octadecanoyl-ACP → ACP + 1-octadecanoyl-sn-glycerol 3-phosphate | cytosol | 2.3.1.15 | plsX and plsY | -
Lysophospholipase L1 (2-acylglycerophosphotidate, n-C18:0) (periplasm) | H2O + 1-octadecanoyl-sn-glycerol 3-phosphate ⇌ H+ + Glycerol-3-phosphate + ocdca | cytosol | 3.1.1.5 | MRAD2831_RS37545 | -
Phosphatidylglycerol synthase (n-C16:0) | Glycerol-3-phosphate + CDP-1,2-dihexadecanoylglycerol ⇌ CMP + Phosphatidylglycerophosphate dihexadecanoyl | cytosol | 2.7.8.5 | pgsA | -
Phosphatidylglycerol synthase (n-C18:1) | Glycerol-3-phosphate + CDP-1,2-dioctadec-11-enoylglycerol ⇌ CMP + Phosphatidylglycerophosphate dioctadec-11-enoyl | cytosol | 2.7.8.5 | pgsA | -
Lysophospholipase L2 (2-acylglycerophosphotidate, n-C18:0) | H2O + 2-octadecanoyl-sn-glycerol 3-phosphate ⇌ 2 H+ + Glycerol-3-phosphate + ocdca | cytosol | 3.1.1.5 | MRAD2831_RS37545 | -
Lysophospholipase L2 (2-acylglycerophosphotidate, n-C16:1) | H2O + 2-hexadec-9-enoyl-sn-glycerol 3-phosphate ⇌ 2 H+ + Glycerol-3-phosphate + hexadecenoate | cytosol | 3.1.1.5 | MRAD2831_RS37545 | -
glycerol-3-phosphate acyltransferase (C12:0) | Glycerol-3-phosphate + Dodecanoyl-ACP → ACP + 1-dodecanoyl-sn-glycerol 3-phosphate | cytosol | 2.3.1.15 | plsX and plsY | -
1-tetradecanoyl-sn-glycerol 3-phosphate O-acyltransferase (n-C12:0) | H+ + Dodecanoyl-ACP + 1-dodecanoyl-sn-glycerol 3-phosphate → ACP + 1,2-didodecanoyl-sn-glycerol 3-phosphate | cytosol | 2.3.1.51 | MRAD2831_RS35195 and MRAD2831_RS50565 and MRAD2831_RS44100 | -
CDP-diacylglycerol synthetase (n-C12:0) | CTP + 1,2-didodecanoyl-sn-glycerol 3-phosphate ⇌ PPi + H+ + CDP-1,2-didodecanoylglycerol | cytosol | 2.7.7.41 | MRAD2831_RS49070 | -
Phosphatidylserine syntase (n-C12:0) | L-Serine + CDP-1,2-didodecanoylglycerol → CMP + 2 H+ + phosphatidylserine didodecanoyl | cytosol | 2.7.8.8 | MRAD2831_RS37120 | -
Phosphatidylserine decarboxylase (n-C12:0) | 2 H+ + phosphatidylserine didodecanoyl ⇌ CO2 + phosphatidylethanolamine didodecanoyl | cytosol | 4.1.1.65 | MRAD2831_RS37115 and asd | -
CDP-Diacylglycerol pyrophostatase (n-C12:0) | H2O + CDP-1,2-didodecanoylglycerol → CMP + H+ + 1,2-didodecanoyl-sn-glycerol 3-phosphate | cytosol | 3.6.1.26 | MRAD2831_RS61575 and MRAD2831_RS53690 and MRAD2831_RS56230 | -
diacylglycerol kinase (n-C12:0) | ATP + 1,2-Diacyl-sn-glycerol didodecanoyl ⇌ ADP + 1,2-didodecanoyl-sn-glycerol 3-phosphate | cytosol | 2.7.1.107 | MRAD2831_RS35130 | -
Phosphatidylglycerol synthase (n-C12:0) | Glycerol-3-phosphate + CDP-1,2-didodecanoylglycerol ⇌ CMP + Phosphatidylglycerophosphate didodecanoyl | cytosol | 2.7.8.5 | pgsA | -
Phosphatidylglycerol synthase (n-C18:0) | Glycerol-3-phosphate + CDP-1,2-dioctadecanoylglycerol ⇌ CMP + Phosphatidylglycerophosphate dioctadecanoyl | cytosol | 2.7.8.5 | pgsA | -
phosphatidylglycerol phosphate phosphatase (n-C18:0) | H2O + Phosphatidylglycerophosphate dioctadecanoyl → Phosphate + H+ + Phosphatidylglycerol dioctadecanoyl | cytosol | 3.1.3.27 | - | -
Lysophospholipase L2 (2-acylglycerophosphotidate, n-C16:0) | H2O + 2-hexadecanoyl-sn-glycerol 3-phosphate ⇌ 2 H+ + Glycerol-3-phosphate + Palmitate | cytosol | 3.1.1.5 | MRAD2831_RS37545 | -
glycerol-3-phosphate acyltransferase (C14:0) | Glycerol-3-phosphate + Myristoyl-ACP → ACP + 1-tetradecanoyl-sn-glycerol 3-phosphate | cytosol | 2.3.1.15 | plsX and plsY | -
1-tetradecanoyl-sn-glycerol 3-phosphate O-acyltransferase (n-C14:0) | H+ + Myristoyl-ACP + 1-tetradecanoyl-sn-glycerol 3-phosphate → ACP + 1,2-ditetradecanoyl-sn-glycerol 3-phosphate | cytosol | 2.3.1.51 | MRAD2831_RS35195 and MRAD2831_RS50565 and MRAD2831_RS44100 | -
CDP-diacylglycerol synthetase (n-C14:0) | CTP + 1,2-ditetradecanoyl-sn-glycerol 3-phosphate ⇌ PPi + H+ + CDP-1,2-ditetradecanoylglycerol | cytosol | 2.7.7.41 | MRAD2831_RS49070 | -
Phosphatidylserine syntase (n-C14:0) | L-Serine + CDP-1,2-ditetradecanoylglycerol → CMP + 2 H+ + phosphatidylserine ditetradecanoyl | cytosol | 2.7.8.8 | MRAD2831_RS37120 | -
Phosphatidylserine decarboxylase (n-C14:0) | 2 H+ + phosphatidylserine ditetradecanoyl ⇌ CO2 + phosphatidylethanolamine ditetradecanoyl | cytosol | 4.1.1.65 | MRAD2831_RS37115 and asd | -
CDP-Diacylglycerol pyrophostatase (n-C14:0) | H2O + CDP-1,2-ditetradecanoylglycerol → CMP + H+ + 1,2-ditetradecanoyl-sn-glycerol 3-phosphate | cytosol | 3.6.1.26 | MRAD2831_RS61575 and MRAD2831_RS53690 and MRAD2831_RS56230 | -
diacylglycerol kinase (n-C14:0) | ATP + 1,2-Diacyl-sn-glycerol ditetradecanoyl ⇌ ADP + 1,2-ditetradecanoyl-sn-glycerol 3-phosphate | cytosol | 2.7.1.107 | MRAD2831_RS35130 | -
Phosphatidylglycerol synthase (n-C14:0) | Glycerol-3-phosphate + CDP-1,2-ditetradecanoylglycerol ⇌ CMP + Phosphatidylglycerophosphate ditetradecanoyl | cytosol | 2.7.8.5 | pgsA | -
Lysophospholipase L1 (2-acylglycerophosphotidate, n-C14:0) (periplasm) | H2O + 1-tetradecanoyl-sn-glycerol 3-phosphate ⇌ H+ + Glycerol-3-phosphate + Myristic acid | cytosol | 3.1.1.5 | MRAD2831_RS37545 | -
glycerol-3-phosphate acyltransferase (C18:1) | 2 H+ + Glycerol-3-phosphate + Octadecenoyl-ACP → ACP + 1-octadec-11-enoyl-sn-glycerol 3-phosphate | cytosol | 2.3.1.15 | plsX and plsY | -
1-octadec-7-enoyl-sn-glycerol 3-phosphate O-acyltransferase (n-C18:1) | H+ + Octadecenoyl-ACP + 1-octadec-11-enoyl-sn-glycerol 3-phosphate → ACP + 1,2-dioctadec-11-enoyl-sn-glycerol 3-phosphate | cytosol | 2.3.1.51 | MRAD2831_RS35195 and MRAD2831_RS50565 and MRAD2831_RS44100 | -
diacylglycerol kinase (n-C18:1) | ATP + 1,2-Diacyl-sn-glycerol dioctadec-11-enoyl ⇌ ADP + 1,2-dioctadec-11-enoyl-sn-glycerol 3-phosphate | cytosol | 2.7.1.107 | MRAD2831_RS35130 | -
CDP-diacylglycerol synthetase (n-C18:1) | CTP + 1,2-dioctadec-11-enoyl-sn-glycerol 3-phosphate ⇌ PPi + H+ + CDP-1,2-dioctadec-11-enoylglycerol | cytosol | 2.7.7.41 | MRAD2831_RS49070 | -
CDP-Diacylglycerol pyrophostatase (n-C18:1) | H2O + CDP-1,2-dioctadec-11-enoylglycerol → CMP + H+ + 1,2-dioctadec-11-enoyl-sn-glycerol 3-phosphate | cytosol | 3.6.1.26 | MRAD2831_RS61575 and MRAD2831_RS53690 and MRAD2831_RS56230 | -
Phosphatidylserine syntase (n-C18:1) | L-Serine + CDP-1,2-dioctadec-11-enoylglycerol → CMP + 2 H+ + phosphatidylserine dioctadec-11-enoyl | cytosol | 2.7.8.8 | MRAD2831_RS37120 | -
Phosphatidylserine decarboxylase (n-C18:1) | 2 H+ + phosphatidylserine dioctadec-11-enoyl ⇌ CO2 + phosphatidylethanolamine dioctadec-11-enoyl | cytosol | 4.1.1.65 | MRAD2831_RS37115 and asd | -
Phosphatidylglycerol synthase (n-C14:1) | Glycerol-3-phosphate + CDP-1,2-ditetradec-7-enoylglycerol ⇌ CMP + Phosphatidylglycerophosphate ditetradec-7-enoyl | cytosol | 2.7.8.5 | pgsA | -
Lysophospholipase L2 (2-acylglycerophosphotidate, n-C14:0) | H2O + 2-tetradecanoyl-sn-glycerol 3-phosphate ⇌ 2 H+ + Glycerol-3-phosphate + Myristic acid | cytosol | 3.1.1.5 | MRAD2831_RS37545 | -
glycerol-3-phosphate acyltransferase (C14:1) | 2 H+ + Glycerol-3-phosphate + Tetradecenoyl-ACP → ACP + 1-tetradec-7-enoyl-sn-glycerol 3-phosphate | cytosol | 2.3.1.15 | plsX and plsY | -
Lysophospholipase L1 (2-acylglycerophosphotidate, n-C14:1) (periplasm) | H2O + 1-tetradec-7-enoyl-sn-glycerol 3-phosphate → 2 H+ + Glycerol-3-phosphate + tetradecenoate | cytosol | 3.1.1.5 | MRAD2831_RS37545 | -
glycerol-3-phosphate acyltransferase (C16:1) | 2 H+ + Glycerol-3-phosphate + Hexadecenoyl-ACP → ACP + 1-hexadec-9-enoyl-sn-glycerol 3-phosphate | cytosol | 2.3.1.15 | plsX and plsY | -
1-hexadec-7-enoyl-sn-glycerol 3-phosphate O-acyltransferase (n-C16:1) | H+ + Hexadecenoyl-ACP + 1-hexadec-9-enoyl-sn-glycerol 3-phosphate → ACP + 1,2-dihexadec-9-enoyl-sn-glycerol 3-phosphate | cytosol | 2.3.1.51 | MRAD2831_RS35195 and MRAD2831_RS50565 and MRAD2831_RS44100 | -
CDP-diacylglycerol synthetase (n-C16:1) | CTP + 1,2-dihexadec-9-enoyl-sn-glycerol 3-phosphate ⇌ PPi + H+ + CDP-1,2-dihexadec-9-enoylglycerol | cytosol | 2.7.7.41 | MRAD2831_RS49070 | -
Phosphatidylserine syntase (n-C16:1) | L-Serine + CDP-1,2-dihexadec-9-enoylglycerol → CMP + 2 H+ + phosphatidylserine dihexadec-9-enoyl | cytosol | 2.7.8.8 | MRAD2831_RS37120 | -
Phosphatidylserine decarboxylase (n-C16:1) | 2 H+ + phosphatidylserine dihexadec-9-enoyl ⇌ CO2 + phosphatidylethanolamine dihexadec-9enoyl | cytosol | 4.1.1.65 | MRAD2831_RS37115 and asd | -
CDP-Diacylglycerol pyrophostatase (n-C16:1) | H2O + CDP-1,2-dihexadec-9-enoylglycerol → CMP + H+ + 1,2-dihexadec-9-enoyl-sn-glycerol 3-phosphate | cytosol | 3.6.1.26 | MRAD2831_RS61575 and MRAD2831_RS53690 and MRAD2831_RS56230 | -
diacylglycerol kinase (n-C16:1) | ATP + 1,2-Diacyl-sn-glycerol dihexadec-9-enoyl ⇌ ADP + 1,2-dihexadec-9-enoyl-sn-glycerol 3-phosphate | cytosol | 2.7.1.107 | MRAD2831_RS35130 | -
Phosphatidylglycerol synthase (n-C16:1) | Glycerol-3-phosphate + CDP-1,2-dihexadec-9-enoylglycerol ⇌ CMP + Phosphatidylglycerophosphate dihexadec-9-enoyl | cytosol | 2.7.8.5 | pgsA | -
Lysophospholipase L1 (2-acylglycerophosphotidate, n-C16:1) (periplasm) | H2O + 1-hexadec-9-enoyl-sn-glycerol 3-phosphate ⇌ 2 H+ + Glycerol-3-phosphate + hexadecenoate | cytosol | 3.1.1.5 | MRAD2831_RS37545 | -
glycerol-3-phosphate acyltransferase (C16:0) | 2 H+ + Glycerol-3-phosphate + Palmitoyl-ACP → ACP + 1-hexadecanoyl-sn-glycerol 3-phosphate | cytosol | 2.3.1.15 | plsX and plsY | -
1-hexadecanoyl-sn-glycerol 3-phosphate O-acyltransferase (n-C16:0) | H+ + Palmitoyl-ACP + 1-hexadecanoyl-sn-glycerol 3-phosphate → ACP + 1,2-dihexadecanoyl-sn-glycerol 3-phosphate | cytosol | 2.3.1.51 | MRAD2831_RS35195 and MRAD2831_RS50565 and MRAD2831_RS44100 | -
diacylglycerol kinase (n-C16:0) | ATP + 1,2-Diacyl-sn-glycerol dihexadecanoyl ⇌ ADP + 1,2-dihexadecanoyl-sn-glycerol 3-phosphate | cytosol | 2.7.1.107 | MRAD2831_RS35130 | -
CDP-diacylglycerol synthetase (n-C16:0) | CTP + 1,2-dihexadecanoyl-sn-glycerol 3-phosphate ⇌ PPi + H+ + CDP-1,2-dihexadecanoylglycerol | cytosol | 2.7.7.41 | MRAD2831_RS49070 | -
CDP-Diacylglycerol pyrophostatase (n-C16:0) | H2O + CDP-1,2-dihexadecanoylglycerol → CMP + H+ + 1,2-dihexadecanoyl-sn-glycerol 3-phosphate | cytosol | 3.6.1.26 | MRAD2831_RS61575 and MRAD2831_RS53690 and MRAD2831_RS56230 | -
Phosphatidylserine syntase (n-C16:0) | L-Serine + CDP-1,2-dihexadecanoylglycerol → CMP + 2 H+ + phosphatidylserine dihexadecanoyl | cytosol | 2.7.8.8 | MRAD2831_RS37120 | -
Phosphatidylserine decarboxylase (n-C16:0) | 2 H+ + phosphatidylserine dihexadecanoyl ⇌ CO2 + phosphatidylethanolamine dihexadecanoyl | cytosol | 4.1.1.65 | MRAD2831_RS37115 and asd | -
Lysophospholipase L1 (2-acylglycerophosphoglycerol, n-C16:1) (periplasm) | H2O + 1-Acyl-sn-glycero-3-phosphoglycerol hexadec-9-enoyl ⇌ H+ + Glycerophosphoglycerol + hexadecenoate | cytosol | 3.1.1.5 | MRAD2831_RS37545 | -
Glycerophosphodiester phosphodiesterase (Glycerophosphoglycerol) | H2O + Glycerophosphoglycerol → H+ + Glycerol-3-phosphate + Glycerol | cytosol | 3.1.4.46 | MRAD2831_RS43470 and MRAD2831_RS57310 | -
Lysophospholipase L2 (2-acylglycerophosphoglycerol, n-C12:0) | H2O + 2-Acyl-sn-glycero-3-phosphoglycerol dodecanoyl ⇌ H+ + ddca + Glycerophosphoglycerol | cytosol | 3.1.1.5 | MRAD2831_RS37545 | -
Lysophospholipase L1 (2-acylglycerophosphoethanolamine, n-C12:0) (periplasm) | H2O + 1-Acyl-sn-glycero-3-phosphoethanolamine dodecanoyl ⇌ H+ + Glycerophosphoethanolamine + ddca | cytosol | 3.1.1.5 | MRAD2831_RS37545 | -
Lysophospholipase L2 (2-acylglycerophosphoethanolamine, n-C18:1) | H2O + 2-Acyl-sn-glycero-3-phosphoethanolamine octadec-11-enoyl ⇌ H+ + Glycerophosphoethanolamine + octadecenoate | cytosol | 3.1.1.5 | MRAD2831_RS37545 | -
Lysophospholipase L2 (2-acylglycerophosphoethanolamine, n-C14:0) | H2O + 2-Acyl-sn-glycero-3-phosphoethanolamine tetradecanoyl ⇌ H+ + Glycerophosphoethanolamine + Myristic acid | cytosol | 3.1.1.5 | MRAD2831_RS37545 | -
Lysophospholipase L2 (2-acylglycerophosphoethanolamine, n-C18:0) | H2O + 2-Acyl-sn-glycero-3-phosphoethanolamine (n-C18:0) ⇌ H+ + Glycerophosphoethanolamine + ocdca | cytosol | 3.1.1.5 | MRAD2831_RS37545 | -
Lysophospholipase L1 (2-acylglycerophosphoethanolamine, n-C14:0) (periplasm) | H2O + 1-Acyl-sn-glycero-3-phosphoethanolamine tetradecanoyl ⇌ H+ + Glycerophosphoethanolamine + Myristic acid | cytosol | 3.1.1.5 | MRAD2831_RS37545 | -
sn-Glycero-3-phosphoethanolamine glycerophosphohydrolase | H2O + Glycerophosphoethanolamine → H+ + Glycerol-3-phosphate + Aminoethanol | cytosol | 3.1.4.2, 3.1.4.46 | MRAD2831_RS43470 and MRAD2831_RS57310 | -
ethanolamine ammonia-lyase (acetaldehyde-forming) | Aminoethanol → NH3 + Acetaldehyde | cytosol | 4.3.1.7 | MRAD2831_RS48420 or eutC | -
Lysophospholipase L1 (2-acylglycerophosphoethanolamine, n-C16:0) (periplasm) | H2O + 1-Acyl-sn-glycero-3-phosphoethanolamine hexadecanoyl ⇌ H+ + Palmitate + Glycerophosphoethanolamine | cytosol | 3.1.1.5 | MRAD2831_RS37545 | -
Lysophospholipase L1 (2-acylglycerophosphoglycerol, n-C16:0) (periplasm) | H2O + 1-Acyl-sn-glycero-3-phosphoglycerol hexadecanoyl ⇌ H+ + Palmitate + Glycerophosphoglycerol | cytosol | 3.1.1.5 | MRAD2831_RS37545 | -
Lysophospholipase L2 (2-acylglycerophosphoglycerol, n-C16:0) | H2O + 2-Acyl-sn-glycero-3-phosphoglycerol hexadecanoyl ⇌ H+ + Palmitate + Glycerophosphoglycerol | cytosol | 3.1.1.5 | MRAD2831_RS37545 | -
Lysophospholipase L1 (2-acylglycerophosphoglycerol, n-C18:0) (periplasm) | H2O + 1-Acyl-sn-glycero-3-phosphoglycerol octadecanoyl ⇌ H+ + ocdca + Glycerophosphoglycerol | cytosol | 3.1.1.5 | MRAD2831_RS37545 | -
Lysophospholipase L2 (2-acylglycerophosphoglycerol, n-C18:0) | H2O + 2-Acyl-sn-glycero-3-phosphoglycerol octadecanoyl ⇌ H+ + ocdca + Glycerophosphoglycerol | cytosol | 3.1.1.5 | MRAD2831_RS37545 | -
Lysophospholipase L1 (2-acylglycerophosphoglycerol, n-C14:1) (periplasm) | H2O + 1-Acyl-sn-glycero-3-phosphoglycerol tetradec-7-enoyl ⇌ H+ + Glycerophosphoglycerol + tetradecenoate | cytosol | 3.1.1.5 | MRAD2831_RS37545 | -
Lysophospholipase L2 (2-acylglycerophosphoglycerol, n-C14:0) | H2O + 2-Acyl-sn-glycero-3-phosphoglycerol tetradecanoyl ⇌ H+ + Glycerophosphoglycerol + Myristic acid | cytosol | 3.1.1.5 | MRAD2831_RS37545 | -
Lysophospholipase L2 (2-acylglycerophosphoglycerol, n-C18:1) | H2O + 2-Acyl-sn-glycero-3-phosphoglycerol octadec-11-enoyl ⇌ H+ + Glycerophosphoglycerol + octadecenoate | cytosol | 3.1.1.5 | MRAD2831_RS37545 | -
Lysophospholipase L1 (2-acylglycerophosphoglycerol, n-C12:0) (periplasm) | H2O + 1-Acyl-sn-glycero-3-phosphoglycerol dodecanoyl ⇌ H+ + ddca + Glycerophosphoglycerol | cytosol | 3.1.1.5 | MRAD2831_RS37545 | -
Lysophospholipase L1 (2-acylglycerophosphoglycerol, n-C14:0) (periplasm) | H2O + 1-Acyl-sn-glycero-3-phosphoglycerol tetradecanoyl ⇌ H+ + Glycerophosphoglycerol + Myristic acid | cytosol | 3.1.1.5 | MRAD2831_RS37545 | -
Lysophospholipase L1 (2-acylglycerophosphoglycerol, n-C18:1) (periplasm) | H2O + 1-Acyl-sn-glycero-3-phosphoglycerol octadec-11-enoyl ⇌ H+ + Glycerophosphoglycerol + octadecenoate | cytosol | 3.1.1.5 | MRAD2831_RS37545 | -
Lysophospholipase L2 (2-acylglycerophosphoglycerol, n-C16:1) | H2O + 2-Acyl-sn-glycero-3-phosphoglycerol hexadec-9-enoyl ⇌ H+ + Glycerophosphoglycerol + hexadecenoate | cytosol | 3.1.1.5 | MRAD2831_RS37545 | -
Lysophospholipase L2 (2-acylglycerophosphoethanolamine, n-C16:1) | H2O + 2-Acyl-sn-glycero-3-phosphoethanolamine hexadec-9-enoyl ⇌ H+ + Glycerophosphoethanolamine + hexadecenoate | cytosol | 3.1.1.5 | MRAD2831_RS37545 | -
Lysophospholipase L1 (2-acylglycerophosphoethanolamine, n-C14:1) (periplasm) | H2O + 1-Acyl-sn-glycero-3-phosphoethanolamine tetradec-7-enoyl ⇌ H+ + Glycerophosphoethanolamine + tetradecenoate | cytosol | 3.1.1.5 | MRAD2831_RS37545 | -
1-tetradec-7-enoyl-sn-glycerol 3-phosphate O-acyltransferase (n-C14:1) | H+ + Tetradecenoyl-ACP + 1-tetradec-7-enoyl-sn-glycerol 3-phosphate → ACP + 1,2-ditetradec-7-enoyl-sn-glycerol 3-phosphate | cytosol | 2.3.1.51 | MRAD2831_RS35195 and MRAD2831_RS50565 and MRAD2831_RS44100 | -
diacylglycerol kinase (n-C14:1) | ATP + 1,2-Diacyl-sn-glycerol ditetradec-7-enoyl ⇌ ADP + 1,2-ditetradec-7-enoyl-sn-glycerol 3-phosphate | cytosol | 2.7.1.107 | MRAD2831_RS35130 | -
CDP-diacylglycerol synthetase (n-C14:1) | CTP + 1,2-ditetradec-7-enoyl-sn-glycerol 3-phosphate ⇌ PPi + H+ + CDP-1,2-ditetradec-7-enoylglycerol | cytosol | 2.7.7.41 | MRAD2831_RS49070 | -
CDP-Diacylglycerol pyrophostatase (n-C14:1) | H2O + CDP-1,2-ditetradec-7-enoylglycerol → CMP + H+ + 1,2-ditetradec-7-enoyl-sn-glycerol 3-phosphate | cytosol | 3.6.1.26 | MRAD2831_RS61575 and MRAD2831_RS53690 and MRAD2831_RS56230 | -
Phosphatidylserine syntase (n-C14:1) | L-Serine + CDP-1,2-ditetradec-7-enoylglycerol → CMP + 2 H+ + phosphatidylserine ditetradec-7-enoyl | cytosol | 2.7.8.8 | MRAD2831_RS37120 | -
Phosphatidylserine decarboxylase (n-C14:1) | 2 H+ + phosphatidylserine ditetradec-7-enoyl ⇌ CO2 + phosphatidylethanolamine ditetradec-7-enoyl | cytosol | 4.1.1.65 | MRAD2831_RS37115 and asd | -
1-octadecanoyl-sn-glycerol 3-phosphate O-acyltransferase (n-C18:0) | 2 H+ + Octadecanoyl-ACP + 1-octadecanoyl-sn-glycerol 3-phosphate → ACP + 1,2-dioctadecanoyl-sn-glycerol 3-phosphate | cytosol | 2.3.1.51 | MRAD2831_RS35195 and MRAD2831_RS50565 and MRAD2831_RS44100 | -
CDP-diacylglycerol synthetase (n-C18:0) | CTP + 1,2-dioctadecanoyl-sn-glycerol 3-phosphate ⇌ PPi + H+ + CDP-1,2-dioctadecanoylglycerol | cytosol | 2.7.7.41 | MRAD2831_RS49070 | -
Phosphatidylserine syntase (n-C18:0) | L-Serine + CDP-1,2-dioctadecanoylglycerol → CMP + 2 H+ + phosphatidylserine dioctadecanoyl | cytosol | 2.7.8.8 | MRAD2831_RS37120 | -
Phosphatidylserine decarboxylase (n-C18:0) | 2 H+ + phosphatidylserine dioctadecanoyl ⇌ CO2 + phosphatidylethanolamine dioctadecanoyl | cytosol | 4.1.1.65 | MRAD2831_RS37115 and asd | -
CDP-Diacylglycerol pyrophostatase (n-C18:0) | H2O + CDP-1,2-dioctadecanoylglycerol → CMP + H+ + 1,2-dioctadecanoyl-sn-glycerol 3-phosphate | cytosol | 3.6.1.26 | MRAD2831_RS61575 and MRAD2831_RS53690 and MRAD2831_RS56230 | -
diacylglycerol kinase (n-C18:0) | ATP + 1,2-Diacyl-sn-glycerol dioctadecanoyl ⇌ ADP + 1,2-dioctadecanoyl-sn-glycerol 3-phosphate | cytosol | 2.7.1.107 | MRAD2831_RS35130 | -
sn-Glycero-3-phosphocholine glycerophosphohydrolase | H2O + Glycerophosphocholine → H+ + Glycerol-3-phosphate + Choline | cytosol | 3.1.4.2, 3.1.4.46 | MRAD2831_RS43470 and MRAD2831_RS57310 | -
Lysophospholipase L2 (2-acylglycerophosphoglycerol, n-C14:1) | H2O + 2-Acyl-sn-glycero-3-phosphoglycerol tetradec-7-enoyl → H+ + Glycerophosphoglycerol + tetradecenoate | cytosol | 3.1.1.5 | MRAD2831_RS37545 | -
Lysophospholipase L2 (2-acylglycerophosphoethanolamine, n-C14:1) | H2O + 2-Acyl-sn-glycero-3-phosphoethanolamine tetradec-7-enoyl → H+ + Glycerophosphoethanolamine + tetradecenoate | cytosol | 3.1.1.5 | MRAD2831_RS37545 | -
Lysophospholipase L1 (2-acylglycerophosphoethanolamine, n-C18:0) (periplasm) | H2O + H+ + L-2-Lysophosphatidylethanolamine → Glycerophosphoethanolamine + ocdca | cytosol | 3.1.1.5 | MRAD2831_RS37545 | -
Lysophospholipase L2 (2-acylglycerophosphotidate, n-C14:1) | H2O + 2-tetradec-7-enoyl-sn-glycerol 3-phosphate → 2 H+ + Glycerol-3-phosphate + tetradecenoate | cytosol | 3.1.1.5 | MRAD2831_RS37545 | -

Genes: MRAD2831_RS37545, MRAD2831_RS35195, MRAD2831_RS50565, MRAD2831_RS44100, MRAD2831_RS48420, eutC, MRAD2831_RS35130, MRAD2831_RS49070, MRAD2831_RS37120, MRAD2831_RS43470, MRAD2831_RS57310, MRAD2831_RS61575, MRAD2831_RS53690, MRAD2831_RS56230, MRAD2831_RS37115, asd, MRAD2831_RS40630, plsX, plsY, pgsA, glpD